Glycine, serine and threonine metabolism in Lactobacillus jensenii
Subsystem of Lactobacillus jensenii strain TL2937 (Tjmoutinho/Lactobacillus), a genome-scale metabolic model of Lactobacillus jensenii. It holds 7 reactions and 10 genes.
The model file names no subsystems; reactions are grouped by the subsystem or pathway that their identifiers have in BiGG, VMH, KEGG or MetaCyc, so a group may be only a fragment of its pathway.

- ATP + Glycerate ⇌ ADP + H+ + 3-Phosphoglycerate in the cytosol. ATP:(R)-glycerate 3-phosphotransferase (EC 2.7.1.31), encoded by 109790_._30_._peg_._1471.
- H2O + Glycine + 5-10-Methylenetetrahydrofolate ⇌ L-Serine + Tetrahydrofolate in the cytosol. 5,10-Methylenetetrahydrofolate:glycine hydroxymethyltransferase (EC 2.1.2.1), encoded by 109790_._30_._peg_._1022.
- L-Serine → NH3 + Pyruvate in the cytosol. L-serine ammonia-lyase (EC 4.2.1.13, 4.3.1.17, 4.3.1.19), encoded by 109790_._30_._peg_._1594 and 109790_._30_._peg_._1595.
- Glycine + L-Arginine ⇌ Ornithine + Glycocyamine in the cytosol. L-Arginine:glycine amidinotransferase (EC 2.1.4.1), encoded by 109790_._30_._peg_._181.
- NADP + Choline ⇌ NADPH + H+ + Betaine aldehyde in the cytosol. rxn12191 (EC 1.1.1.-, 1.1.1.1), encoded by 109790_._30_._peg_._1657 or 109790_._30_._peg_._559 or 109790_._30_._peg_._560 or 109790_._30_._peg_._561.
- NAD + Choline ⇌ NADH + H+ + Betaine aldehyde in the cytosol. choline dehydrogenase (EC 1.1.1.1), encoded by 109790_._30_._peg_._1657 or 109790_._30_._peg_._559 or 109790_._30_._peg_._560 or 109790_._30_._peg_._561.
- H2O + Cystathionine → NH3 + L-Cysteine + 2-Oxobutyrate in the cytosol. L-cystathionine cysteine-lyase (deaminating; 2-oxobutanoate-forming) (EC 4.4.1.1), encoded by 109790_._30_._peg_._1530.

Genes: 109790_._30_._peg_._1594, 109790_._30_._peg_._1595, 109790_._30_._peg_._1471, 109790_._30_._peg_._1022, 109790_._30_._peg_._181, 109790_._30_._peg_._1657, 109790_._30_._peg_._559, 109790_._30_._peg_._560, 109790_._30_._peg_._561, 109790_._30_._peg_._1530